# Cardiolipin Biosynthesis CL(16:0/20:3(11Z,14Z,17Z)/16:0/20:5(5Z,8Z,11Z,14Z,17Z)) (SMP0207207)

Organism: Homo sapiens
Category: Metabolite Pathway / Metabolic

## Reactions among these elements
1. Dihydroxyacetone phosphate + NADH => Glycerol 3-phosphate + NAD; enzyme: Glycerol-3-phosphate dehydrogenase [NAD(+)], cytoplasmic (GPD1)

## Proteins
Glycerol-3-phosphate dehydrogenase [NAD(+)], cytoplasmic (GPD1, P21695); 1-Acyl-sn-glycerol-3-phosphate acyltransferase epsilon (AGPAT5, Q9NUQ2); Phosphatidate cytidylyltransferase 2 (CDS2, O95674); CDP-diacylglycerol--glycerol-3-phosphate 3-phosphatidyltransferase, mitochondrial (PGS1, Q32NB8); Phosphatidylglycerophosphatase and protein-tyrosine phosphatase 1 (PTPMT1, Q8WUK0); Cardiolipin synthase (CRLS1, Q9UJA2); Glycerol-3-phosphate acyltransferase

## Genes in the diagram
GPAM

## Metabolites
CDP-DG(16:0/20:5(5Z,8Z,11Z,14Z,17Z)); Coenzyme A; Cytidine monophosphate; Cytidine triphosphate; Dihydroxyacetone phosphate; Eicosatrienoyl-CoA; Glycerol 3-phosphate; Hydrogen Ion; LysoPA(16:0/0:0); NAD; NADH; PG(16:0/16:0); Phosphate; Pyrophosphate; Water

## Description
Cardiolipin (CL) is an important component of the inner mitochondrial membrane where it constitutes about 20% of the total lipid composition. It is essential for the optimal function of numerous enzymes that are involved in mitochondrial energy metabolism (Wikipedia). Cardiolipin biosynthesis occurs mainly in the mitochondria, but there also exists an alternative synthesis route for CDP-diacylglycerol that takes place in the endoplasmic reticulum. This second route may supplement this pathway. All membrane-localized enzymes are coloured dark green in the image. First, dihydroxyacetone phosphate (or glycerone phosphate) from glycolysis is used by the cytosolic enzyme glycerol-3-phosphate dehydrogenase [NAD(+)] to synthesize sn-glycerol 3-phosphate. Second, the mitochondrial outer membrane enzyme glycerol-3-phosphate acyltransferase esterifies an acyl-group to the sn-1 position of sn-glycerol 3-phosphate to form 1-acyl-sn-glycerol 3-phosphate (lysophosphatidic acid or LPA). Third, the enzyme 1-acyl-sn-glycerol-3-phosphate acyltransferase converts LPA into phosphatidic acid (PA or 1,2-diacyl-sn-glycerol 3-phosphate) by esterifying an acyl-group to the sn-2 position of the glycerol backbone. PA is then transferred to the inner mitochondrial membrane to continue cardiolipin synthesis. Fourth, magnesium-dependent phosphatidate cytidylyltransferase catalyzes the conversion of PA into CDP-diacylglycerol. Fifth, CDP-diacylglycerol--glycerol-3-phosphate 3-phosphatidyltransferase synthesizes phosphatidylglycerophosphate (PGP). Sixth, phosphatidylglycerophosphatase and protein-tyrosine phosphatase dephosphorylates PGP to form phosphatidylglycerol (PG). Last, cardiolipin synthase catalyzes the synthesis of cardiolipin by transferring a phosphatidyl group from a second CDP-diacylglycerol to PG. It requires a divalent metal cation cofactor.

## References
PMID 16678169, PMID 21173190, PMID 22409430, PMID 18238778, PMID 24549054, PMID 7772607, PMID 14702039, PMID 17974005